One subsystem of Arabidopsis_CoreModel (ankueken/SCC), a genome-scale metabolic model of Arabidopsis thaliana: 6 reactions and 14 genes.

reaction | equation | compartment | EC | gene rule | PMID
HCO3 dehydratase_k1 | H2O, water [cytosol] + CO2, carbon dioxide [cytosol] + Enzyme_GPR_1 → Enzyme_GPR_1_complex | several | 4.2.1.1 | (ACA5 or ACA3 or ACA4 or ACA6 or ACA2 or ACA1) or 8*(BCA3 or CA2) | -
HCO3 dehydratase_k1 | Enzyme_GPR_1_complex → H2O, water [cytosol] + CO2, carbon dioxide [cytosol] + Enzyme_GPR_1 | several | 4.2.1.1 | (ACA5 or ACA3 or ACA4 or ACA6 or ACA2 or ACA1) or 8*(BCA3 or CA2) | -
HCO3 dehydratase_k2 | Enzyme_GPR_1_complex → H+, proton [cytosol] + Bicarbonate [cytosol] + Enzyme_GPR_1 | several | 4.2.1.1 | (ACA5 or ACA3 or ACA4 or ACA6 or ACA2 or ACA1) or 8*(BCA3 or CA2) | -
HCO3 dehydratase_k1 | H2O, water [chloroplast] + CO2, carbon dioxide [chloroplast] + Enzyme_GPR_4 → Enzyme_GPR_4_complex | several | 4.2.1.1 | (ACA4 or ACA7 or ACA1) or 8*(BCA3 or BCA4 or BCA6 or CA1 or CA2 or BCA5) | -
HCO3 dehydratase_k1 | Enzyme_GPR_4_complex → H2O, water [chloroplast] + CO2, carbon dioxide [chloroplast] + Enzyme_GPR_4 | several | 4.2.1.1 | (ACA4 or ACA7 or ACA1) or 8*(BCA3 or BCA4 or BCA6 or CA1 or CA2 or BCA5) | -
HCO3 dehydratase_k2 | Enzyme_GPR_4_complex → H+, proton [chloroplast] + Bicarbonate [chloroplast] + Enzyme_GPR_4 | several | 4.2.1.1 | (ACA4 or ACA7 or ACA1) or 8*(BCA3 or BCA4 or BCA6 or CA1 or CA2 or BCA5) | -

Genes: ACA5, ACA3, ACA4, ACA6, ACA2, ACA1, 8*, BCA3, CA2, ACA7, BCA4, BCA6, CA1, BCA5

Subsystem: carbon fixation